Cardiolipin synthase (Cardiolipin synthase (CMP-forming), mitochondrial, CLS, UniProt Q93YW7) (part 5 of 7)

Organism: Arabidopsis thaliana

Reactions catalysed:
PG(18:1(9Z)/18:3(6Z,9Z,12Z)) + CDP-DG(22:1(13Z)/22:1(13Z)) => CL(18:1(9Z)/18:3(6Z,9Z,12Z)/22:1(13Z)/22:1(13Z)) + Cytidine monophosphate
PG(18:1(9Z)/18:3(9Z,12Z,15Z)) + CDP-DG(18:3(9Z,12Z,15Z)/18:3(9Z,12Z,15Z)) => CL(18:1(9Z)/18:3(9Z,12Z,15Z)/18:3(9Z,12Z,15Z)/18:3(9Z,12Z,15Z)) + Cytidine monophosphate
PG(18:1(9Z)/18:3(9Z,12Z,15Z)) + CDP-DG(18:3(9Z,12Z,15Z)/20:0) => CL(18:1(9Z)/18:3(9Z,12Z,15Z)/18:3(9Z,12Z,15Z)/20:0) + Cytidine monophosphate
PG(18:1(9Z)/18:3(9Z,12Z,15Z)) + CDP-DG(18:3(9Z,12Z,15Z)/20:1(11Z)) => CL(18:1(9Z)/18:3(9Z,12Z,15Z)/18:3(9Z,12Z,15Z)/20:1(11Z)) + Cytidine monophosphate
PG(18:1(9Z)/18:3(9Z,12Z,15Z)) + CDP-DG(18:3(9Z,12Z,15Z)/20:1(13Z)) => CL(18:1(9Z)/18:3(9Z,12Z,15Z)/18:3(9Z,12Z,15Z)/20:1(13Z)) + Cytidine monophosphate
PG(18:1(9Z)/18:3(9Z,12Z,15Z)) + CDP-DG(18:3(9Z,12Z,15Z)/22:0) => CL(18:1(9Z)/18:3(9Z,12Z,15Z)/18:3(9Z,12Z,15Z)/22:0) + Cytidine monophosphate
PG(18:1(9Z)/18:3(9Z,12Z,15Z)) + CDP-DG(18:3(9Z,12Z,15Z)/22:1(13Z)) => CL(18:1(9Z)/18:3(9Z,12Z,15Z)/18:3(9Z,12Z,15Z)/22:1(13Z)) + Cytidine monophosphate
PG(18:1(9Z)/18:3(9Z,12Z,15Z)) + CDP-DG(20:0/20:0) => CL(18:1(9Z)/18:3(9Z,12Z,15Z)/20:0/20:0) + Cytidine monophosphate
PG(18:1(9Z)/18:3(9Z,12Z,15Z)) + CDP-DG(20:0/20:1(11Z)) => CL(18:1(9Z)/18:3(9Z,12Z,15Z)/20:0/20:1(11Z)) + Cytidine monophosphate
PG(18:1(9Z)/18:3(9Z,12Z,15Z)) + CDP-DG(20:0/20:1(13Z)) => CL(18:1(9Z)/18:3(9Z,12Z,15Z)/20:0/20:1(13Z)) + Cytidine monophosphate
PG(18:1(9Z)/18:3(9Z,12Z,15Z)) + CDP-DG(20:0/22:0) => CL(18:1(9Z)/18:3(9Z,12Z,15Z)/20:0/22:0) + Cytidine monophosphate
PG(18:1(9Z)/18:3(9Z,12Z,15Z)) + CDP-DG(20:0/22:1(13Z)) => CL(18:1(9Z)/18:3(9Z,12Z,15Z)/20:0/22:1(13Z)) + Cytidine monophosphate
PG(18:1(9Z)/18:3(9Z,12Z,15Z)) + CDP-DG(20:1(11Z)/20:1(11Z)) => CL(18:1(9Z)/18:3(9Z,12Z,15Z)/20:1(11Z)/20:1(11Z)) + Cytidine monophosphate
PG(18:1(9Z)/18:3(9Z,12Z,15Z)) + CDP-DG(20:1(11Z)/20:1(13Z)) => CL(18:1(9Z)/18:3(9Z,12Z,15Z)/20:1(11Z)/20:1(13Z)) + Cytidine monophosphate
PG(18:1(9Z)/18:3(9Z,12Z,15Z)) + CDP-DG(20:1(11Z)/22:0) => CL(18:1(9Z)/18:3(9Z,12Z,15Z)/20:1(11Z)/22:0) + Cytidine monophosphate
PG(18:1(9Z)/18:3(9Z,12Z,15Z)) + CDP-DG(20:1(11Z)/22:1(13Z)) => CL(18:1(9Z)/18:3(9Z,12Z,15Z)/20:1(11Z)/22:1(13Z)) + Cytidine monophosphate
PG(18:1(9Z)/18:3(9Z,12Z,15Z)) + CDP-DG(20:1(13Z)/20:1(13Z)) => CL(18:1(9Z)/18:3(9Z,12Z,15Z)/20:1(13Z)/20:1(13Z)) + Cytidine monophosphate
PG(18:1(9Z)/18:3(9Z,12Z,15Z)) + CDP-DG(20:1(13Z)/22:0) => CL(18:1(9Z)/18:3(9Z,12Z,15Z)/20:1(13Z)/22:0) + Cytidine monophosphate
PG(18:1(9Z)/18:3(9Z,12Z,15Z)) + CDP-DG(20:1(13Z)/22:1(13Z)) => CL(18:1(9Z)/18:3(9Z,12Z,15Z)/20:1(13Z)/22:1(13Z)) + Cytidine monophosphate
PG(18:1(9Z)/18:3(9Z,12Z,15Z)) + CDP-DG(22:0/22:0) => CL(18:1(9Z)/18:3(9Z,12Z,15Z)/22:0/22:0) + Cytidine monophosphate
PG(18:1(9Z)/18:3(9Z,12Z,15Z)) + CDP-DG(22:0/22:1(13Z)) => CL(18:1(9Z)/18:3(9Z,12Z,15Z)/22:0/22:1(13Z)) + Cytidine monophosphate
PG(18:1(9Z)/18:3(9Z,12Z,15Z)) + CDP-DG(22:1(13Z)/22:1(13Z)) => CL(18:1(9Z)/18:3(9Z,12Z,15Z)/22:1(13Z)/22:1(13Z)) + Cytidine monophosphate
PG(18:1(9Z)/20:0) + CDP-DG(20:0/20:0) => CL(18:1(9Z)/20:0/20:0/20:0) + Cytidine monophosphate
PG(18:1(9Z)/20:0) + CDP-DG(20:0/20:1(11Z)) => CL(18:1(9Z)/20:0/20:0/20:1(11Z)) + Cytidine monophosphate
PG(18:1(9Z)/20:0) + CDP-DG(20:0/20:1(13Z)) => CL(18:1(9Z)/20:0/20:0/20:1(13Z)) + Cytidine monophosphate
PG(18:1(9Z)/20:0) + CDP-DG(20:0/22:0) => CL(18:1(9Z)/20:0/20:0/22:0) + Cytidine monophosphate
PG(18:1(9Z)/20:0) + CDP-DG(20:0/22:1(13Z)) => CL(18:1(9Z)/20:0/20:0/22:1(13Z)) + Cytidine monophosphate
PG(18:1(9Z)/20:0) + CDP-DG(20:1(11Z)/20:1(11Z)) => CL(18:1(9Z)/20:0/20:1(11Z)/20:1(11Z)) + Cytidine monophosphate
PG(18:1(9Z)/20:0) + CDP-DG(20:1(11Z)/20:1(13Z)) => CL(18:1(9Z)/20:0/20:1(11Z)/20:1(13Z)) + Cytidine monophosphate
PG(18:1(9Z)/20:0) + CDP-DG(20:1(11Z)/22:0) => CL(18:1(9Z)/20:0/20:1(11Z)/22:0) + Cytidine monophosphate
PG(18:1(9Z)/20:0) + CDP-DG(20:1(11Z)/22:1(13Z)) => CL(18:1(9Z)/20:0/20:1(11Z)/22:1(13Z)) + Cytidine monophosphate
PG(18:1(9Z)/20:0) + CDP-DG(20:1(13Z)/20:1(13Z)) => CL(18:1(9Z)/20:0/20:1(13Z)/20:1(13Z)) + Cytidine monophosphate
PG(18:1(9Z)/20:0) + CDP-DG(20:1(13Z)/22:0) => CL(18:1(9Z)/20:0/20:1(13Z)/22:0) + Cytidine monophosphate
PG(18:1(9Z)/20:0) + CDP-DG(20:1(13Z)/22:1(13Z)) => CL(18:1(9Z)/20:0/20:1(13Z)/22:1(13Z)) + Cytidine monophosphate
PG(18:1(9Z)/20:0) + CDP-DG(22:0/22:0) => CL(18:1(9Z)/20:0/22:0/22:0) + Cytidine monophosphate
PG(18:1(9Z)/20:0) + CDP-DG(22:0/22:1(13Z)) => CL(18:1(9Z)/20:0/22:0/22:1(13Z)) + Cytidine monophosphate
PG(18:1(9Z)/20:0) + CDP-DG(22:1(13Z)/22:1(13Z)) => CL(18:1(9Z)/20:0/22:1(13Z)/22:1(13Z)) + Cytidine monophosphate
PG(18:1(9Z)/20:1(11Z)) + CDP-DG(20:1(11Z)/20:1(11Z)) => CL(18:1(9Z)/20:1(11Z)/20:1(11Z)/20:1(11Z)) + Cytidine monophosphate
PG(18:1(9Z)/20:1(11Z)) + CDP-DG(20:1(11Z)/20:1(13Z)) => CL(18:1(9Z)/20:1(11Z)/20:1(11Z)/20:1(13Z)) + Cytidine monophosphate
PG(18:1(9Z)/20:1(11Z)) + CDP-DG(20:1(11Z)/22:0) => CL(18:1(9Z)/20:1(11Z)/20:1(11Z)/22:0) + Cytidine monophosphate
PG(18:1(9Z)/20:1(11Z)) + CDP-DG(20:1(11Z)/22:1(13Z)) => CL(18:1(9Z)/20:1(11Z)/20:1(11Z)/22:1(13Z)) + Cytidine monophosphate
PG(18:1(9Z)/20:1(11Z)) + CDP-DG(20:1(13Z)/20:1(13Z)) => CL(18:1(9Z)/20:1(11Z)/20:1(13Z)/20:1(13Z)) + Cytidine monophosphate
PG(18:1(9Z)/20:1(11Z)) + CDP-DG(20:1(13Z)/22:0) => CL(18:1(9Z)/20:1(11Z)/20:1(13Z)/22:0) + Cytidine monophosphate
PG(18:1(9Z)/20:1(11Z)) + CDP-DG(20:1(13Z)/22:1(13Z)) => CL(18:1(9Z)/20:1(11Z)/20:1(13Z)/22:1(13Z)) + Cytidine monophosphate
PG(18:1(9Z)/20:1(11Z)) + CDP-DG(22:0/22:0) => CL(18:1(9Z)/20:1(11Z)/22:0/22:0) + Cytidine monophosphate
PG(18:1(9Z)/20:1(11Z)) + CDP-DG(22:0/22:1(13Z)) => CL(18:1(9Z)/20:1(11Z)/22:0/22:1(13Z)) + Cytidine monophosphate
PG(18:1(9Z)/20:1(11Z)) + CDP-DG(22:1(13Z)/22:1(13Z)) => CL(18:1(9Z)/20:1(11Z)/22:1(13Z)/22:1(13Z)) + Cytidine monophosphate
PG(18:1(9Z)/20:1(13Z)) + CDP-DG(20:1(13Z)/20:1(13Z)) => CL(18:1(9Z)/20:1(13Z)/20:1(13Z)/20:1(13Z)) + Cytidine monophosphate
PG(18:1(9Z)/20:1(13Z)) + CDP-DG(20:1(13Z)/22:0) => CL(18:1(9Z)/20:1(13Z)/20:1(13Z)/22:0) + Cytidine monophosphate
PG(18:1(9Z)/20:1(13Z)) + CDP-DG(20:1(13Z)/22:1(13Z)) => CL(18:1(9Z)/20:1(13Z)/20:1(13Z)/22:1(13Z)) + Cytidine monophosphate
PG(18:1(9Z)/20:1(13Z)) + CDP-DG(22:0/22:0) => CL(18:1(9Z)/20:1(13Z)/22:0/22:0) + Cytidine monophosphate
PG(18:1(9Z)/20:1(13Z)) + CDP-DG(22:0/22:1(13Z)) => CL(18:1(9Z)/20:1(13Z)/22:0/22:1(13Z)) + Cytidine monophosphate
PG(18:1(9Z)/20:1(13Z)) + CDP-DG(22:1(13Z)/22:1(13Z)) => CL(18:1(9Z)/20:1(13Z)/22:1(13Z)/22:1(13Z)) + Cytidine monophosphate
PG(18:1(9Z)/22:0) + CDP-DG(22:0/22:0) => CL(18:1(9Z)/22:0/22:0/22:0) + Cytidine monophosphate
PG(18:1(9Z)/22:0) + CDP-DG(22:0/22:1(13Z)) => CL(18:1(9Z)/22:0/22:0/22:1(13Z)) + Cytidine monophosphate
PG(18:1(9Z)/22:0) + CDP-DG(22:1(13Z)/22:1(13Z)) => CL(18:1(9Z)/22:0/22:1(13Z)/22:1(13Z)) + Cytidine monophosphate
PG(18:1(9Z)/22:1(13Z)) + CDP-DG(22:1(13Z)/22:1(13Z)) => CL(18:1(9Z)/22:1(13Z)/22:1(13Z)/22:1(13Z)) + Cytidine monophosphate
PG(18:1(11Z)/18:1(11Z)) + CDP-DG(18:1(11Z)/18:1(11Z)) => CL(18:1(11Z)/18:1(11Z)/18:1(11Z)/18:1(11Z)) + Cytidine monophosphate
PG(18:1(11Z)/18:1(11Z)) + CDP-DG(18:1(11Z)/18:2(9Z,12Z)) => CL(18:1(11Z)/18:1(11Z)/18:1(11Z)/18:2(9Z,12Z)) + Cytidine monophosphate
PG(18:1(11Z)/18:1(11Z)) + CDP-DG(18:1(11Z)/18:3(6Z,9Z,12Z)) => CL(18:1(11Z)/18:1(11Z)/18:1(11Z)/18:3(6Z,9Z,12Z)) + Cytidine monophosphate
PG(18:1(11Z)/18:1(11Z)) + CDP-DG(18:1(11Z)/18:3(9Z,12Z,15Z)) => CL(18:1(11Z)/18:1(11Z)/18:1(11Z)/18:3(9Z,12Z,15Z)) + Cytidine monophosphate
PG(18:1(11Z)/18:1(11Z)) + CDP-DG(18:1(11Z)/20:0) => CL(18:1(11Z)/18:1(11Z)/18:1(11Z)/20:0) + Cytidine monophosphate
PG(18:1(11Z)/18:1(11Z)) + CDP-DG(18:1(11Z)/20:1(11Z)) => CL(18:1(11Z)/18:1(11Z)/18:1(11Z)/20:1(11Z)) + Cytidine monophosphate
PG(18:1(11Z)/18:1(11Z)) + CDP-DG(18:1(11Z)/20:1(13Z)) => CL(18:1(11Z)/18:1(11Z)/18:1(11Z)/20:1(13Z)) + Cytidine monophosphate
PG(18:1(11Z)/18:1(11Z)) + CDP-DG(18:1(11Z)/22:0) => CL(18:1(11Z)/18:1(11Z)/18:1(11Z)/22:0) + Cytidine monophosphate
PG(18:1(11Z)/18:1(11Z)) + CDP-DG(18:1(11Z)/22:1(13Z)) => CL(18:1(11Z)/18:1(11Z)/18:1(11Z)/22:1(13Z)) + Cytidine monophosphate
PG(18:1(11Z)/18:1(11Z)) + CDP-DG(18:2(9Z,12Z)/18:2(9Z,12Z)) => CL(18:1(11Z)/18:1(11Z)/18:2(9Z,12Z)/18:2(9Z,12Z)) + Cytidine monophosphate
PG(18:1(11Z)/18:1(11Z)) + CDP-DG(18:2(9Z,12Z)/18:3(6Z,9Z,12Z)) => CL(18:1(11Z)/18:1(11Z)/18:2(9Z,12Z)/18:3(6Z,9Z,12Z)) + Cytidine monophosphate
PG(18:1(11Z)/18:1(11Z)) + CDP-DG(18:2(9Z,12Z)/18:3(9Z,12Z,15Z)) => CL(18:1(11Z)/18:1(11Z)/18:2(9Z,12Z)/18:3(9Z,12Z,15Z)) + Cytidine monophosphate
PG(18:1(11Z)/18:1(11Z)) + CDP-DG(18:2(9Z,12Z)/20:0) => CL(18:1(11Z)/18:1(11Z)/18:2(9Z,12Z)/20:0) + Cytidine monophosphate
PG(18:1(11Z)/18:1(11Z)) + CDP-DG(18:2(9Z,12Z)/20:1(11Z)) => CL(18:1(11Z)/18:1(11Z)/18:2(9Z,12Z)/20:1(11Z)) + Cytidine monophosphate
PG(18:1(11Z)/18:1(11Z)) + CDP-DG(18:2(9Z,12Z)/20:1(13Z)) => CL(18:1(11Z)/18:1(11Z)/18:2(9Z,12Z)/20:1(13Z)) + Cytidine monophosphate
PG(18:1(11Z)/18:1(11Z)) + CDP-DG(18:2(9Z,12Z)/22:0) => CL(18:1(11Z)/18:1(11Z)/18:2(9Z,12Z)/22:0) + Cytidine monophosphate
PG(18:1(11Z)/18:1(11Z)) + CDP-DG(18:2(9Z,12Z)/22:1(13Z)) => CL(18:1(11Z)/18:1(11Z)/18:2(9Z,12Z)/22:1(13Z)) + Cytidine monophosphate
PG(18:1(11Z)/18:1(11Z)) + CDP-DG(18:3(6Z,9Z,12Z)/18:3(6Z,9Z,12Z)) => CL(18:1(11Z)/18:1(11Z)/18:3(6Z,9Z,12Z)/18:3(6Z,9Z,12Z)) + Cytidine monophosphate
PG(18:1(11Z)/18:1(11Z)) + CDP-DG(18:3(6Z,9Z,12Z)/18:3(9Z,12Z,15Z)) => CL(18:1(11Z)/18:1(11Z)/18:3(6Z,9Z,12Z)/18:3(9Z,12Z,15Z)) + Cytidine monophosphate
PG(18:1(11Z)/18:1(11Z)) + CDP-DG(18:3(6Z,9Z,12Z)/20:0) => CL(18:1(11Z)/18:1(11Z)/18:3(6Z,9Z,12Z)/20:0) + Cytidine monophosphate
PG(18:1(11Z)/18:1(11Z)) + CDP-DG(18:3(6Z,9Z,12Z)/20:1(11Z)) => CL(18:1(11Z)/18:1(11Z)/18:3(6Z,9Z,12Z)/20:1(11Z)) + Cytidine monophosphate
PG(18:1(11Z)/18:1(11Z)) + CDP-DG(18:3(6Z,9Z,12Z)/20:1(13Z)) => CL(18:1(11Z)/18:1(11Z)/18:3(6Z,9Z,12Z)/20:1(13Z)) + Cytidine monophosphate
PG(18:1(11Z)/18:1(11Z)) + CDP-DG(18:3(6Z,9Z,12Z)/22:0) => CL(18:1(11Z)/18:1(11Z)/18:3(6Z,9Z,12Z)/22:0) + Cytidine monophosphate
PG(18:1(11Z)/18:1(11Z)) + CDP-DG(18:3(6Z,9Z,12Z)/22:1(13Z)) => CL(18:1(11Z)/18:1(11Z)/18:3(6Z,9Z,12Z)/22:1(13Z)) + Cytidine monophosphate
PG(18:1(11Z)/18:1(11Z)) + CDP-DG(18:3(9Z,12Z,15Z)/18:3(9Z,12Z,15Z)) => CL(18:1(11Z)/18:1(11Z)/18:3(9Z,12Z,15Z)/18:3(9Z,12Z,15Z)) + Cytidine monophosphate
PG(18:1(11Z)/18:1(11Z)) + CDP-DG(18:3(9Z,12Z,15Z)/20:0) => CL(18:1(11Z)/18:1(11Z)/18:3(9Z,12Z,15Z)/20:0) + Cytidine monophosphate
PG(18:1(11Z)/18:1(11Z)) + CDP-DG(18:3(9Z,12Z,15Z)/20:1(11Z)) => CL(18:1(11Z)/18:1(11Z)/18:3(9Z,12Z,15Z)/20:1(11Z)) + Cytidine monophosphate
PG(18:1(11Z)/18:1(11Z)) + CDP-DG(18:3(9Z,12Z,15Z)/20:1(13Z)) => CL(18:1(11Z)/18:1(11Z)/18:3(9Z,12Z,15Z)/20:1(13Z)) + Cytidine monophosphate
PG(18:1(11Z)/18:1(11Z)) + CDP-DG(18:3(9Z,12Z,15Z)/22:0) => CL(18:1(11Z)/18:1(11Z)/18:3(9Z,12Z,15Z)/22:0) + Cytidine monophosphate
PG(18:1(11Z)/18:1(11Z)) + CDP-DG(18:3(9Z,12Z,15Z)/22:1(13Z)) => CL(18:1(11Z)/18:1(11Z)/18:3(9Z,12Z,15Z)/22:1(13Z)) + Cytidine monophosphate
PG(18:1(11Z)/18:1(11Z)) + CDP-DG(20:0/20:0) => CL(18:1(11Z)/18:1(11Z)/20:0/20:0) + Cytidine monophosphate
PG(18:1(11Z)/18:1(11Z)) + CDP-DG(20:0/20:1(11Z)) => CL(18:1(11Z)/18:1(11Z)/20:0/20:1(11Z)) + Cytidine monophosphate
PG(18:1(11Z)/18:1(11Z)) + CDP-DG(20:0/20:1(13Z)) => CL(18:1(11Z)/18:1(11Z)/20:0/20:1(13Z)) + Cytidine monophosphate
PG(18:1(11Z)/18:1(11Z)) + CDP-DG(20:0/22:0) => CL(18:1(11Z)/18:1(11Z)/20:0/22:0) + Cytidine monophosphate
PG(18:1(11Z)/18:1(11Z)) + CDP-DG(20:0/22:1(13Z)) => CL(18:1(11Z)/18:1(11Z)/20:0/22:1(13Z)) + Cytidine monophosphate
PG(18:1(11Z)/18:1(11Z)) + CDP-DG(20:1(11Z)/20:1(11Z)) => CL(18:1(11Z)/18:1(11Z)/20:1(11Z)/20:1(11Z)) + Cytidine monophosphate
PG(18:1(11Z)/18:1(11Z)) + CDP-DG(20:1(11Z)/20:1(13Z)) => CL(18:1(11Z)/18:1(11Z)/20:1(11Z)/20:1(13Z)) + Cytidine monophosphate
PG(18:1(11Z)/18:1(11Z)) + CDP-DG(20:1(11Z)/22:0) => CL(18:1(11Z)/18:1(11Z)/20:1(11Z)/22:0) + Cytidine monophosphate
PG(18:1(11Z)/18:1(11Z)) + CDP-DG(20:1(11Z)/22:1(13Z)) => CL(18:1(11Z)/18:1(11Z)/20:1(11Z)/22:1(13Z)) + Cytidine monophosphate
PG(18:1(11Z)/18:1(11Z)) + CDP-DG(20:1(13Z)/20:1(13Z)) => CL(18:1(11Z)/18:1(11Z)/20:1(13Z)/20:1(13Z)) + Cytidine monophosphate
PG(18:1(11Z)/18:1(11Z)) + CDP-DG(20:1(13Z)/22:0) => CL(18:1(11Z)/18:1(11Z)/20:1(13Z)/22:0) + Cytidine monophosphate
PG(18:1(11Z)/18:1(11Z)) + CDP-DG(20:1(13Z)/22:1(13Z)) => CL(18:1(11Z)/18:1(11Z)/20:1(13Z)/22:1(13Z)) + Cytidine monophosphate
PG(18:1(11Z)/18:1(11Z)) + CDP-DG(22:0/22:0) => CL(18:1(11Z)/18:1(11Z)/22:0/22:0) + Cytidine monophosphate
PG(18:1(11Z)/18:1(11Z)) + CDP-DG(22:0/22:1(13Z)) => CL(18:1(11Z)/18:1(11Z)/22:0/22:1(13Z)) + Cytidine monophosphate
PG(18:1(11Z)/18:1(11Z)) + CDP-DG(22:1(13Z)/22:1(13Z)) => CL(18:1(11Z)/18:1(11Z)/22:1(13Z)/22:1(13Z)) + Cytidine monophosphate
PG(18:1(11Z)/18:2(9Z,12Z)) + CDP-DG(18:2(9Z,12Z)/18:2(9Z,12Z)) => CL(18:1(11Z)/18:2(9Z,12Z)/18:2(9Z,12Z)/18:2(9Z,12Z)) + Cytidine monophosphate
PG(18:1(11Z)/18:2(9Z,12Z)) + CDP-DG(18:2(9Z,12Z)/18:3(6Z,9Z,12Z)) => CL(18:1(11Z)/18:2(9Z,12Z)/18:2(9Z,12Z)/18:3(6Z,9Z,12Z)) + Cytidine monophosphate
PG(18:1(11Z)/18:2(9Z,12Z)) + CDP-DG(18:2(9Z,12Z)/18:3(9Z,12Z,15Z)) => CL(18:1(11Z)/18:2(9Z,12Z)/18:2(9Z,12Z)/18:3(9Z,12Z,15Z)) + Cytidine monophosphate
PG(18:1(11Z)/18:2(9Z,12Z)) + CDP-DG(18:2(9Z,12Z)/20:0) => CL(18:1(11Z)/18:2(9Z,12Z)/18:2(9Z,12Z)/20:0) + Cytidine monophosphate
PG(18:1(11Z)/18:2(9Z,12Z)) + CDP-DG(18:2(9Z,12Z)/20:1(11Z)) => CL(18:1(11Z)/18:2(9Z,12Z)/18:2(9Z,12Z)/20:1(11Z)) + Cytidine monophosphate
PG(18:1(11Z)/18:2(9Z,12Z)) + CDP-DG(18:2(9Z,12Z)/20:1(13Z)) => CL(18:1(11Z)/18:2(9Z,12Z)/18:2(9Z,12Z)/20:1(13Z)) + Cytidine monophosphate
PG(18:1(11Z)/18:2(9Z,12Z)) + CDP-DG(18:2(9Z,12Z)/22:0) => CL(18:1(11Z)/18:2(9Z,12Z)/18:2(9Z,12Z)/22:0) + Cytidine monophosphate
PG(18:1(11Z)/18:2(9Z,12Z)) + CDP-DG(18:2(9Z,12Z)/22:1(13Z)) => CL(18:1(11Z)/18:2(9Z,12Z)/18:2(9Z,12Z)/22:1(13Z)) + Cytidine monophosphate
PG(18:1(11Z)/18:2(9Z,12Z)) + CDP-DG(18:3(6Z,9Z,12Z)/18:3(6Z,9Z,12Z)) => CL(18:1(11Z)/18:2(9Z,12Z)/18:3(6Z,9Z,12Z)/18:3(6Z,9Z,12Z)) + Cytidine monophosphate
PG(18:1(11Z)/18:2(9Z,12Z)) + CDP-DG(18:3(6Z,9Z,12Z)/18:3(9Z,12Z,15Z)) => CL(18:1(11Z)/18:2(9Z,12Z)/18:3(6Z,9Z,12Z)/18:3(9Z,12Z,15Z)) + Cytidine monophosphate
PG(18:1(11Z)/18:2(9Z,12Z)) + CDP-DG(18:3(6Z,9Z,12Z)/20:0) => CL(18:1(11Z)/18:2(9Z,12Z)/18:3(6Z,9Z,12Z)/20:0) + Cytidine monophosphate
PG(18:1(11Z)/18:2(9Z,12Z)) + CDP-DG(18:3(6Z,9Z,12Z)/20:1(11Z)) => CL(18:1(11Z)/18:2(9Z,12Z)/18:3(6Z,9Z,12Z)/20:1(11Z)) + Cytidine monophosphate
PG(18:1(11Z)/18:2(9Z,12Z)) + CDP-DG(18:3(6Z,9Z,12Z)/20:1(13Z)) => CL(18:1(11Z)/18:2(9Z,12Z)/18:3(6Z,9Z,12Z)/20:1(13Z)) + Cytidine monophosphate
PG(18:1(11Z)/18:2(9Z,12Z)) + CDP-DG(18:3(6Z,9Z,12Z)/22:0) => CL(18:1(11Z)/18:2(9Z,12Z)/18:3(6Z,9Z,12Z)/22:0) + Cytidine monophosphate
PG(18:1(11Z)/18:2(9Z,12Z)) + CDP-DG(18:3(6Z,9Z,12Z)/22:1(13Z)) => CL(18:1(11Z)/18:2(9Z,12Z)/18:3(6Z,9Z,12Z)/22:1(13Z)) + Cytidine monophosphate
PG(18:1(11Z)/18:2(9Z,12Z)) + CDP-DG(18:3(9Z,12Z,15Z)/18:3(9Z,12Z,15Z)) => CL(18:1(11Z)/18:2(9Z,12Z)/18:3(9Z,12Z,15Z)/18:3(9Z,12Z,15Z)) + Cytidine monophosphate
PG(18:1(11Z)/18:2(9Z,12Z)) + CDP-DG(18:3(9Z,12Z,15Z)/20:0) => CL(18:1(11Z)/18:2(9Z,12Z)/18:3(9Z,12Z,15Z)/20:0) + Cytidine monophosphate
PG(18:1(11Z)/18:2(9Z,12Z)) + CDP-DG(18:3(9Z,12Z,15Z)/20:1(11Z)) => CL(18:1(11Z)/18:2(9Z,12Z)/18:3(9Z,12Z,15Z)/20:1(11Z)) + Cytidine monophosphate
PG(18:1(11Z)/18:2(9Z,12Z)) + CDP-DG(18:3(9Z,12Z,15Z)/20:1(13Z)) => CL(18:1(11Z)/18:2(9Z,12Z)/18:3(9Z,12Z,15Z)/20:1(13Z)) + Cytidine monophosphate
PG(18:1(11Z)/18:2(9Z,12Z)) + CDP-DG(18:3(9Z,12Z,15Z)/22:0) => CL(18:1(11Z)/18:2(9Z,12Z)/18:3(9Z,12Z,15Z)/22:0) + Cytidine monophosphate
PG(18:1(11Z)/18:2(9Z,12Z)) + CDP-DG(18:3(9Z,12Z,15Z)/22:1(13Z)) => CL(18:1(11Z)/18:2(9Z,12Z)/18:3(9Z,12Z,15Z)/22:1(13Z)) + Cytidine monophosphate
PG(18:1(11Z)/18:2(9Z,12Z)) + CDP-DG(20:0/20:0) => CL(18:1(11Z)/18:2(9Z,12Z)/20:0/20:0) + Cytidine monophosphate
PG(18:1(11Z)/18:2(9Z,12Z)) + CDP-DG(20:0/20:1(11Z)) => CL(18:1(11Z)/18:2(9Z,12Z)/20:0/20:1(11Z)) + Cytidine monophosphate
PG(18:1(11Z)/18:2(9Z,12Z)) + CDP-DG(20:0/20:1(13Z)) => CL(18:1(11Z)/18:2(9Z,12Z)/20:0/20:1(13Z)) + Cytidine monophosphate
PG(18:1(11Z)/18:2(9Z,12Z)) + CDP-DG(20:0/22:0) => CL(18:1(11Z)/18:2(9Z,12Z)/20:0/22:0) + Cytidine monophosphate
PG(18:1(11Z)/18:2(9Z,12Z)) + CDP-DG(20:0/22:1(13Z)) => CL(18:1(11Z)/18:2(9Z,12Z)/20:0/22:1(13Z)) + Cytidine monophosphate
PG(18:1(11Z)/18:2(9Z,12Z)) + CDP-DG(20:1(11Z)/20:1(11Z)) => CL(18:1(11Z)/18:2(9Z,12Z)/20:1(11Z)/20:1(11Z)) + Cytidine monophosphate
PG(18:1(11Z)/18:2(9Z,12Z)) + CDP-DG(20:1(11Z)/20:1(13Z)) => CL(18:1(11Z)/18:2(9Z,12Z)/20:1(11Z)/20:1(13Z)) + Cytidine monophosphate
PG(18:1(11Z)/18:2(9Z,12Z)) + CDP-DG(20:1(11Z)/22:0) => CL(18:1(11Z)/18:2(9Z,12Z)/20:1(11Z)/22:0) + Cytidine monophosphate
PG(18:1(11Z)/18:2(9Z,12Z)) + CDP-DG(20:1(11Z)/22:1(13Z)) => CL(18:1(11Z)/18:2(9Z,12Z)/20:1(11Z)/22:1(13Z)) + Cytidine monophosphate
PG(18:1(11Z)/18:2(9Z,12Z)) + CDP-DG(20:1(13Z)/20:1(13Z)) => CL(18:1(11Z)/18:2(9Z,12Z)/20:1(13Z)/20:1(13Z)) + Cytidine monophosphate
PG(18:1(11Z)/18:2(9Z,12Z)) + CDP-DG(20:1(13Z)/22:0) => CL(18:1(11Z)/18:2(9Z,12Z)/20:1(13Z)/22:0) + Cytidine monophosphate
PG(18:1(11Z)/18:2(9Z,12Z)) + CDP-DG(20:1(13Z)/22:1(13Z)) => CL(18:1(11Z)/18:2(9Z,12Z)/20:1(13Z)/22:1(13Z)) + Cytidine monophosphate
PG(18:1(11Z)/18:2(9Z,12Z)) + CDP-DG(22:0/22:0) => CL(18:1(11Z)/18:2(9Z,12Z)/22:0/22:0) + Cytidine monophosphate
PG(18:1(11Z)/18:2(9Z,12Z)) + CDP-DG(22:0/22:1(13Z)) => CL(18:1(11Z)/18:2(9Z,12Z)/22:0/22:1(13Z)) + Cytidine monophosphate
PG(18:1(11Z)/18:2(9Z,12Z)) + CDP-DG(22:1(13Z)/22:1(13Z)) => CL(18:1(11Z)/18:2(9Z,12Z)/22:1(13Z)/22:1(13Z)) + Cytidine monophosphate
PG(18:1(11Z)/18:3(6Z,9Z,12Z)) + CDP-DG(18:3(6Z,9Z,12Z)/18:3(6Z,9Z,12Z)) => CL(18:1(11Z)/18:3(6Z,9Z,12Z)/18:3(6Z,9Z,12Z)/18:3(6Z,9Z,12Z)) + Cytidine monophosphate
PG(18:1(11Z)/18:3(6Z,9Z,12Z)) + CDP-DG(18:3(6Z,9Z,12Z)/18:3(9Z,12Z,15Z)) => CL(18:1(11Z)/18:3(6Z,9Z,12Z)/18:3(6Z,9Z,12Z)/18:3(9Z,12Z,15Z)) + Cytidine monophosphate
PG(18:1(11Z)/18:3(6Z,9Z,12Z)) + CDP-DG(18:3(6Z,9Z,12Z)/20:0) => CL(18:1(11Z)/18:3(6Z,9Z,12Z)/18:3(6Z,9Z,12Z)/20:0) + Cytidine monophosphate
PG(18:1(11Z)/18:3(6Z,9Z,12Z)) + CDP-DG(18:3(6Z,9Z,12Z)/20:1(11Z)) => CL(18:1(11Z)/18:3(6Z,9Z,12Z)/18:3(6Z,9Z,12Z)/20:1(11Z)) + Cytidine monophosphate
PG(18:1(11Z)/18:3(6Z,9Z,12Z)) + CDP-DG(18:3(6Z,9Z,12Z)/20:1(13Z)) => CL(18:1(11Z)/18:3(6Z,9Z,12Z)/18:3(6Z,9Z,12Z)/20:1(13Z)) + Cytidine monophosphate
PG(18:1(11Z)/18:3(6Z,9Z,12Z)) + CDP-DG(18:3(6Z,9Z,12Z)/22:0) => CL(18:1(11Z)/18:3(6Z,9Z,12Z)/18:3(6Z,9Z,12Z)/22:0) + Cytidine monophosphate
PG(18:1(11Z)/18:3(6Z,9Z,12Z)) + CDP-DG(18:3(6Z,9Z,12Z)/22:1(13Z)) => CL(18:1(11Z)/18:3(6Z,9Z,12Z)/18:3(6Z,9Z,12Z)/22:1(13Z)) + Cytidine monophosphate
PG(18:1(11Z)/18:3(6Z,9Z,12Z)) + CDP-DG(18:3(9Z,12Z,15Z)/18:3(9Z,12Z,15Z)) => CL(18:1(11Z)/18:3(6Z,9Z,12Z)/18:3(9Z,12Z,15Z)/18:3(9Z,12Z,15Z)) + Cytidine monophosphate
PG(18:1(11Z)/18:3(6Z,9Z,12Z)) + CDP-DG(18:3(9Z,12Z,15Z)/20:0) => CL(18:1(11Z)/18:3(6Z,9Z,12Z)/18:3(9Z,12Z,15Z)/20:0) + Cytidine monophosphate
PG(18:1(11Z)/18:3(6Z,9Z,12Z)) + CDP-DG(18:3(9Z,12Z,15Z)/20:1(11Z)) => CL(18:1(11Z)/18:3(6Z,9Z,12Z)/18:3(9Z,12Z,15Z)/20:1(11Z)) + Cytidine monophosphate
PG(18:1(11Z)/18:3(6Z,9Z,12Z)) + CDP-DG(18:3(9Z,12Z,15Z)/20:1(13Z)) => CL(18:1(11Z)/18:3(6Z,9Z,12Z)/18:3(9Z,12Z,15Z)/20:1(13Z)) + Cytidine monophosphate
PG(18:1(11Z)/18:3(6Z,9Z,12Z)) + CDP-DG(18:3(9Z,12Z,15Z)/22:0) => CL(18:1(11Z)/18:3(6Z,9Z,12Z)/18:3(9Z,12Z,15Z)/22:0) + Cytidine monophosphate
PG(18:1(11Z)/18:3(6Z,9Z,12Z)) + CDP-DG(18:3(9Z,12Z,15Z)/22:1(13Z)) => CL(18:1(11Z)/18:3(6Z,9Z,12Z)/18:3(9Z,12Z,15Z)/22:1(13Z)) + Cytidine monophosphate
PG(18:1(11Z)/18:3(6Z,9Z,12Z)) + CDP-DG(20:0/20:0) => CL(18:1(11Z)/18:3(6Z,9Z,12Z)/20:0/20:0) + Cytidine monophosphate
PG(18:1(11Z)/18:3(6Z,9Z,12Z)) + CDP-DG(20:0/20:1(11Z)) => CL(18:1(11Z)/18:3(6Z,9Z,12Z)/20:0/20:1(11Z)) + Cytidine monophosphate
PG(18:1(11Z)/18:3(6Z,9Z,12Z)) + CDP-DG(20:0/20:1(13Z)) => CL(18:1(11Z)/18:3(6Z,9Z,12Z)/20:0/20:1(13Z)) + Cytidine monophosphate
PG(18:1(11Z)/18:3(6Z,9Z,12Z)) + CDP-DG(20:0/22:0) => CL(18:1(11Z)/18:3(6Z,9Z,12Z)/20:0/22:0) + Cytidine monophosphate
PG(18:1(11Z)/18:3(6Z,9Z,12Z)) + CDP-DG(20:0/22:1(13Z)) => CL(18:1(11Z)/18:3(6Z,9Z,12Z)/20:0/22:1(13Z)) + Cytidine monophosphate
PG(18:1(11Z)/18:3(6Z,9Z,12Z)) + CDP-DG(20:1(11Z)/20:1(11Z)) => CL(18:1(11Z)/18:3(6Z,9Z,12Z)/20:1(11Z)/20:1(11Z)) + Cytidine monophosphate
PG(18:1(11Z)/18:3(6Z,9Z,12Z)) + CDP-DG(20:1(11Z)/20:1(13Z)) => CL(18:1(11Z)/18:3(6Z,9Z,12Z)/20:1(11Z)/20:1(13Z)) + Cytidine monophosphate
PG(18:1(11Z)/18:3(6Z,9Z,12Z)) + CDP-DG(20:1(11Z)/22:0) => CL(18:1(11Z)/18:3(6Z,9Z,12Z)/20:1(11Z)/22:0) + Cytidine monophosphate
PG(18:1(11Z)/18:3(6Z,9Z,12Z)) + CDP-DG(20:1(11Z)/22:1(13Z)) => CL(18:1(11Z)/18:3(6Z,9Z,12Z)/20:1(11Z)/22:1(13Z)) + Cytidine monophosphate
PG(18:1(11Z)/18:3(6Z,9Z,12Z)) + CDP-DG(20:1(13Z)/20:1(13Z)) => CL(18:1(11Z)/18:3(6Z,9Z,12Z)/20:1(13Z)/20:1(13Z)) + Cytidine monophosphate
PG(18:1(11Z)/18:3(6Z,9Z,12Z)) + CDP-DG(20:1(13Z)/22:0) => CL(18:1(11Z)/18:3(6Z,9Z,12Z)/20:1(13Z)/22:0) + Cytidine monophosphate
PG(18:1(11Z)/18:3(6Z,9Z,12Z)) + CDP-DG(20:1(13Z)/22:1(13Z)) => CL(18:1(11Z)/18:3(6Z,9Z,12Z)/20:1(13Z)/22:1(13Z)) + Cytidine monophosphate
PG(18:1(11Z)/18:3(6Z,9Z,12Z)) + CDP-DG(22:0/22:0) => CL(18:1(11Z)/18:3(6Z,9Z,12Z)/22:0/22:0) + Cytidine monophosphate
PG(18:1(11Z)/18:3(6Z,9Z,12Z)) + CDP-DG(22:0/22:1(13Z)) => CL(18:1(11Z)/18:3(6Z,9Z,12Z)/22:0/22:1(13Z)) + Cytidine monophosphate
PG(18:1(11Z)/18:3(6Z,9Z,12Z)) + CDP-DG(22:1(13Z)/22:1(13Z)) => CL(18:1(11Z)/18:3(6Z,9Z,12Z)/22:1(13Z)/22:1(13Z)) + Cytidine monophosphate
PG(18:1(11Z)/18:3(9Z,12Z,15Z)) + CDP-DG(18:3(9Z,12Z,15Z)/18:3(9Z,12Z,15Z)) => CL(18:1(11Z)/18:3(9Z,12Z,15Z)/18:3(9Z,12Z,15Z)/18:3(9Z,12Z,15Z)) + Cytidine monophosphate
PG(18:1(11Z)/18:3(9Z,12Z,15Z)) + CDP-DG(18:3(9Z,12Z,15Z)/20:0) => CL(18:1(11Z)/18:3(9Z,12Z,15Z)/18:3(9Z,12Z,15Z)/20:0) + Cytidine monophosphate
PG(18:1(11Z)/18:3(9Z,12Z,15Z)) + CDP-DG(18:3(9Z,12Z,15Z)/20:1(11Z)) => CL(18:1(11Z)/18:3(9Z,12Z,15Z)/18:3(9Z,12Z,15Z)/20:1(11Z)) + Cytidine monophosphate
PG(18:1(11Z)/18:3(9Z,12Z,15Z)) + CDP-DG(18:3(9Z,12Z,15Z)/20:1(13Z)) => CL(18:1(11Z)/18:3(9Z,12Z,15Z)/18:3(9Z,12Z,15Z)/20:1(13Z)) + Cytidine monophosphate
PG(18:1(11Z)/18:3(9Z,12Z,15Z)) + CDP-DG(18:3(9Z,12Z,15Z)/22:0) => CL(18:1(11Z)/18:3(9Z,12Z,15Z)/18:3(9Z,12Z,15Z)/22:0) + Cytidine monophosphate
PG(18:1(11Z)/18:3(9Z,12Z,15Z)) + CDP-DG(18:3(9Z,12Z,15Z)/22:1(13Z)) => CL(18:1(11Z)/18:3(9Z,12Z,15Z)/18:3(9Z,12Z,15Z)/22:1(13Z)) + Cytidine monophosphate
PG(18:1(11Z)/18:3(9Z,12Z,15Z)) + CDP-DG(20:0/20:0) => CL(18:1(11Z)/18:3(9Z,12Z,15Z)/20:0/20:0) + Cytidine monophosphate
PG(18:1(11Z)/18:3(9Z,12Z,15Z)) + CDP-DG(20:0/20:1(11Z)) => CL(18:1(11Z)/18:3(9Z,12Z,15Z)/20:0/20:1(11Z)) + Cytidine monophosphate
PG(18:1(11Z)/18:3(9Z,12Z,15Z)) + CDP-DG(20:0/20:1(13Z)) => CL(18:1(11Z)/18:3(9Z,12Z,15Z)/20:0/20:1(13Z)) + Cytidine monophosphate
PG(18:1(11Z)/18:3(9Z,12Z,15Z)) + CDP-DG(20:0/22:0) => CL(18:1(11Z)/18:3(9Z,12Z,15Z)/20:0/22:0) + Cytidine monophosphate
PG(18:1(11Z)/18:3(9Z,12Z,15Z)) + CDP-DG(20:0/22:1(13Z)) => CL(18:1(11Z)/18:3(9Z,12Z,15Z)/20:0/22:1(13Z)) + Cytidine monophosphate
PG(18:1(11Z)/18:3(9Z,12Z,15Z)) + CDP-DG(20:1(11Z)/20:1(11Z)) => CL(18:1(11Z)/18:3(9Z,12Z,15Z)/20:1(11Z)/20:1(11Z)) + Cytidine monophosphate
PG(18:1(11Z)/18:3(9Z,12Z,15Z)) + CDP-DG(20:1(11Z)/20:1(13Z)) => CL(18:1(11Z)/18:3(9Z,12Z,15Z)/20:1(11Z)/20:1(13Z)) + Cytidine monophosphate
PG(18:1(11Z)/18:3(9Z,12Z,15Z)) + CDP-DG(20:1(11Z)/22:0) => CL(18:1(11Z)/18:3(9Z,12Z,15Z)/20:1(11Z)/22:0) + Cytidine monophosphate
PG(18:1(11Z)/18:3(9Z,12Z,15Z)) + CDP-DG(20:1(11Z)/22:1(13Z)) => CL(18:1(11Z)/18:3(9Z,12Z,15Z)/20:1(11Z)/22:1(13Z)) + Cytidine monophosphate
PG(18:1(11Z)/18:3(9Z,12Z,15Z)) + CDP-DG(20:1(13Z)/20:1(13Z)) => CL(18:1(11Z)/18:3(9Z,12Z,15Z)/20:1(13Z)/20:1(13Z)) + Cytidine monophosphate
PG(18:1(11Z)/18:3(9Z,12Z,15Z)) + CDP-DG(20:1(13Z)/22:0) => CL(18:1(11Z)/18:3(9Z,12Z,15Z)/20:1(13Z)/22:0) + Cytidine monophosphate
PG(18:1(11Z)/18:3(9Z,12Z,15Z)) + CDP-DG(20:1(13Z)/22:1(13Z)) => CL(18:1(11Z)/18:3(9Z,12Z,15Z)/20:1(13Z)/22:1(13Z)) + Cytidine monophosphate
PG(18:1(11Z)/18:3(9Z,12Z,15Z)) + CDP-DG(22:0/22:0) => CL(18:1(11Z)/18:3(9Z,12Z,15Z)/22:0/22:0) + Cytidine monophosphate